AGORA2 Pseudomonas aeruginosa MSH 10: Purine synthesis
Organism: Pseudomonas aeruginosa MSH 10
12 reactions and 17 genes.
Reactions are grouped by the subsystem they have in other AGORA2 strains.

reaction | equation | compartment | EC | gene rule | PMID
ADSL1r: adenylsuccinate lyase | N6-(1,2-Dicarboxyethyl)-AMP <-> AMP + Fumarate | cytoplasm | 4.3.2.2 | L346_RS15470 or WP_016263190.1 or WP_003097660.1 or WP_003092055.1 or L346_RS10600 or WP_003097660.1 or WP_003092055.1 or L346_RS10600 or L346_RS15470 or WP_016263190.1 | -
ADSL2r: adenylosuccinate lyase | (S)-2-[5-Amino-1-(5-phospho-D-ribosyl)imidazole-4-carboxamido]succinate <-> 5-Amino-1-(5-Phospho-D-ribosyl)imidazole-4-carboxamide + Fumarate | cytoplasm | 4.3.2.2 | WP_016263190.1 or L346_RS15470 or L346_RS10600 or WP_003097660.1 or WP_003092055.1 or WP_003097660.1 or WP_003092055.1 or L346_RS10600 or L346_RS15470 or WP_016263190.1 | -
AICART: Phosphoribosylaminoimidazolecarboxamide Formyltransferase | 10-Formyltetrahydrofolate + 5-Amino-1-(5-Phospho-D-ribosyl)imidazole-4-carboxamide <-> 5-Formamido-1-(5-phospho-D-ribosyl)imidazole-4-carboxamide + 5,6,7,8-Tetrahydrofolate | cytoplasm | 2.1.2.3 | 1331059.3.5333_12.peg | -
IMPC: IMP Cyclohydrolase | H2O + IMP <-> 5-Formamido-1-(5-phospho-D-ribosyl)imidazole-4-carboxamide | cytoplasm | 2.1.2.3, 3.5.4.10 | 1331059.3.5333_12.peg | -
GLUPRT: Glutamine Phosphoribosyldiphosphate Amidotransferase | L-glutamine + H2O + 5-Phospho-alpha-D-ribose 1-diphosphate -> L-glutamate + Diphosphate + 5-Phospho-beta-D-ribosylamine | cytoplasm | 2.4.2.14 | 1331059.3.1207.peg | -
PRAGS: phosphoribosylglycinamide synthetase | ATP + Glycine + 5-Phospho-beta-D-ribosylamine -> ADP + N1-(5-Phospho-D-ribosyl)glycinamide + H+ + phosphate | cytoplasm | 6.3.4.13 | 1331059.3.5332.peg | -
GARFTi: phosphoribosylglycinamide formyltransferase, irreversible | 10-Formyltetrahydrofolate + N1-(5-Phospho-D-ribosyl)glycinamide -> N2-Formyl-N1-(5-phospho-D-ribosyl)glycinamide + H+ + 5,6,7,8-Tetrahydrofolate | cytoplasm | 2.1.2.2 | 1331059.3.3622_3.peg or 1331059.3.555_4.peg | -
PRFGS: Phosphoribosylformylglycinamidine Synthase | ATP + N2-Formyl-N1-(5-phospho-D-ribosyl)glycinamide + L-glutamine + H2O -> ADP + 2-(Formamido)-N1-(5-phospho-D-ribosyl)acetamidine + L-glutamate + H+ + phosphate | cytoplasm | 6.3.5.3 | 1331059.3.542_5_6.peg or 1331059.3.542_5_6.peg | -
PRAIS: phosphoribosylaminoimidazole synthase | ATP + 2-(Formamido)-N1-(5-phospho-D-ribosyl)acetamidine -> ADP + 5-amino-1-(5-phospho-D-ribosyl)imidazole + 2 H+ + phosphate | cytoplasm | 6.3.3.1 | 1331059.3.3621_8.peg | -
AIRC4: Phosphoribosylaminoimidazole carboxylase | 5-amino-1-(5-phospho-D-ribosyl)imidazole + ATP + Bicarbonate -> 5-amino-1-(5-phospho-D-ribosyl)imidazole-4-carboxylate + ADP + H+ + phosphate | cytoplasm | 4.1.1.21 | 1331059.3.4732_22.peg or 1331059.3.4733_15.peg | -
PRASCSi: phosphoribosylaminoimidazolesuccinocarboxamide synthase | 5-amino-1-(5-phospho-D-ribosyl)imidazole-4-carboxylate + L-aspartate + ATP -> (S)-2-[5-Amino-1-(5-phospho-D-ribosyl)imidazole-4-carboxamido]succinate + ADP + H+ + phosphate | cytoplasm | 6.3.2.6 | 1331059.3.3565_10.peg | -
GART: GAR transformylase-T | ATP + Formate + N1-(5-Phospho-D-ribosyl)glycinamide -> ADP + N2-Formyl-N1-(5-phospho-D-ribosyl)glycinamide + H+ + phosphate | cytoplasm | 2.1.2.- | L346_RS09425 or WP_004351444.1 | -

Genes: L346_RS15470, WP_016263190.1, WP_003097660.1, WP_003092055.1, L346_RS10600, 1331059.3.5333_12.peg, 1331059.3.4732_22.peg, 1331059.3.4733_15.peg, 1331059.3.3622_3.peg, 1331059.3.555_4.peg, L346_RS09425, WP_004351444.1, 1331059.3.1207.peg, 1331059.3.5332.peg, 1331059.3.3621_8.peg, 1331059.3.3565_10.peg, 1331059.3.542_5_6.peg